682147.3 (emmamglass/bacterialvaginosis_interactions): Taurine and hypotaurine metabolism
Organism: Gardnerella vaginalis AMD
3 reactions and 3 genes.
The model file names no subsystems; reactions are grouped by the subsystem or pathway that their identifiers have in BiGG, VMH, KEGG or MetaCyc, so a group may be only a fragment of its pathway.
The model names genes by KEGG entries, such as gva:HMPREF0424_0624. These are probably homologs, not this organism's own genes.

- Phosphate + Acetyl-CoA <=> Acetylphosphate + CoA in the cytosol. Acetyl-Coa:Phosphate Acetyltransferase (EC 2.3.1.8), encoded by gva:HMPREF0424_0624.
- ATP + Acetate <=> ADP + Acetylphosphate in the cytosol. Acetate Kinase (Ec:2.7.2.1) (EC 2.7.2.15), encoded by gva:HMPREF0424_0623 or efc:EFAU004_02510.
- Cysteamine + O2 <=> Hypotaurine + H+ in the cytosol. Cysteamine:oxygen oxidoreductase (EC 1.13.11.19), no gene assigned.

Genes: gva:HMPREF0424_0624, gva:HMPREF0424_0623, efc:EFAU004_02510